Tetrahydrobiopterin metabolism in Shigella dysenteriae 1617
Subsystem of AGORA2 Shigella dysenteriae 1617, a genome-scale metabolic model of Shigella dysenteriae 1617, version 2.01. It holds 3 reactions and 2 genes.

1. 6, 7-Dihydropteridine Reductase, EC 1.5.1.34
   6,7-dihydrobiopterin + H+ + NADH -> NAD+ + 5,6,7,8-tetrahydrobiopterin  (cytosol)
   Genes: SD1617_RS11935
   MetaNetX MNXR97436

2. GTP Cyclohydrolase I, EC 3.5.4.16
   GTP + H2O -> 7,8-dihydroneopterin 3-triphosphate(4-) + Formate + H+  (cytosol)
   Genes: 754093.3.4920_1.peg
   Rhea 17476; KEGG R00424; MetaNetX MNXR100453

3. NADPH:6, 7-Dihydropteridine Oxidoreductase Ec:1.5.1.34
   6,7-dihydrobiopterin + H+ + NADPH -> NADP+ + 5,6,7,8-tetrahydrobiopterin  (cytosol)
   Genes: SD1617_RS11935
   MetaNetX MNXR105334